Shewanella_baltica_S5_bc05_testmultiplegenomes (TheMEMOLab/SalmonMicrobialGenomeAtlas_SMGA): Reactions with no subsystem (part 2 of 3)
Organism: Shewanella baltica
302 reactions and 253 genes.

reaction | equation | compartment | EC | gene rule | PMID
Gly Cys aminopeptidase | H2O + glycys <-> Glycine + L-Cysteine | cytosol | 3.4.11.2 | Shewanella_baltica_S5_bc05__testmultiplegenomes.RAST.CDS.1469 or Shewanella_baltica_S5_bc05__testmultiplegenomes.RAST.CDS.2010 or (Shewanella_baltica_S5_bc05__testmultiplegenomes.RAST.CDS.905 or Shewanella_baltica_S5_bc05__testmultiplegenomes.RAST.CDS.2531) or (Shewanella_baltica_S5_bc05__testmultiplegenomes.RAST.CDS.1265 or Shewanella_baltica_S5_bc05__testmultiplegenomes.RAST.CDS.869) or Shewanella_baltica_S5_bc05__testmultiplegenomes.RAST.CDS.2010 or Shewanella_baltica_S5_bc05__testmultiplegenomes.RAST.CDS.3660 | -
methionyl aminopeptidase | H2O + L glycinylglutamate <-> L-Glutamate + Glycine | cytosol | - | Shewanella_baltica_S5_bc05__testmultiplegenomes.RAST.CDS.1469 or Shewanella_baltica_S5_bc05__testmultiplegenomes.RAST.CDS.2010 or (Shewanella_baltica_S5_bc05__testmultiplegenomes.RAST.CDS.905 or Shewanella_baltica_S5_bc05__testmultiplegenomes.RAST.CDS.2531) or (Shewanella_baltica_S5_bc05__testmultiplegenomes.RAST.CDS.869 or Shewanella_baltica_S5_bc05__testmultiplegenomes.RAST.CDS.1265) or Shewanella_baltica_S5_bc05__testmultiplegenomes.RAST.CDS.2010 or Shewanella_baltica_S5_bc05__testmultiplegenomes.RAST.CDS.3660 | -
10 Formyltetrahydrofolate L glutamate ligase ADP forming | ATP + L-Glutamate + 10-Formyltetrahydrofolate -> H+ + ADP + Phosphate + 10-Formyltetrahydrofolyl L-glutamate | cytosol | 6.3.2.12, 6.3.2.17 | Shewanella_baltica_S5_bc05__testmultiplegenomes.RAST.CDS.2834 and Shewanella_baltica_S5_bc05__testmultiplegenomes.RAST.CDS.2834 | -
gamma glutamyltranspeptidase family protein | H+ + L-Glutamate + L-3-Cyanoalanine -> H2O + CO2 + Gamma-Glutamyl-3-aminopropiononitrile | cytosol | 2.3.2.2 | Shewanella_baltica_S5_bc05__testmultiplegenomes.RAST.CDS.2725 or Shewanella_baltica_S5_bc05__testmultiplegenomes.RAST.CDS.676 | -
methionyl aminopeptidase | H2O + alaglu <-> L-Glutamate + L-Alanine | cytosol | - | Shewanella_baltica_S5_bc05__testmultiplegenomes.RAST.CDS.1469 or Shewanella_baltica_S5_bc05__testmultiplegenomes.RAST.CDS.2010 or (Shewanella_baltica_S5_bc05__testmultiplegenomes.RAST.CDS.905 or Shewanella_baltica_S5_bc05__testmultiplegenomes.RAST.CDS.2531) or (Shewanella_baltica_S5_bc05__testmultiplegenomes.RAST.CDS.1265 or Shewanella_baltica_S5_bc05__testmultiplegenomes.RAST.CDS.869) or Shewanella_baltica_S5_bc05__testmultiplegenomes.RAST.CDS.2010 or Shewanella_baltica_S5_bc05__testmultiplegenomes.RAST.CDS.3660 | -
RXN0 6975c | H2O + alaasp <-> L-Alanine + L-Aspartate | cytosol | 3.4.13.18 | Shewanella_baltica_S5_bc05__testmultiplegenomes.RAST.CDS.1469 or Shewanella_baltica_S5_bc05__testmultiplegenomes.RAST.CDS.2010 or (Shewanella_baltica_S5_bc05__testmultiplegenomes.RAST.CDS.905 or Shewanella_baltica_S5_bc05__testmultiplegenomes.RAST.CDS.2531) or (Shewanella_baltica_S5_bc05__testmultiplegenomes.RAST.CDS.869 or Shewanella_baltica_S5_bc05__testmultiplegenomes.RAST.CDS.1265) or Shewanella_baltica_S5_bc05__testmultiplegenomes.RAST.CDS.2010 or Shewanella_baltica_S5_bc05__testmultiplegenomes.RAST.CDS.3660 | -
methionyl aminopeptidase | H2O + H+ + metala <-> L-Methionine + L-Alanine | cytosol | - | Shewanella_baltica_S5_bc05__testmultiplegenomes.RAST.CDS.1469 or Shewanella_baltica_S5_bc05__testmultiplegenomes.RAST.CDS.2010 or (Shewanella_baltica_S5_bc05__testmultiplegenomes.RAST.CDS.905 or Shewanella_baltica_S5_bc05__testmultiplegenomes.RAST.CDS.2531) or (Shewanella_baltica_S5_bc05__testmultiplegenomes.RAST.CDS.1265 or Shewanella_baltica_S5_bc05__testmultiplegenomes.RAST.CDS.869) or Shewanella_baltica_S5_bc05__testmultiplegenomes.RAST.CDS.2010 or Shewanella_baltica_S5_bc05__testmultiplegenomes.RAST.CDS.3660 | -
RXN0 6976c | H2O + alagln <-> L-Glutamine + L-Alanine | cytosol | 3.4.13.18 | Shewanella_baltica_S5_bc05__testmultiplegenomes.RAST.CDS.1469 or Shewanella_baltica_S5_bc05__testmultiplegenomes.RAST.CDS.2010 or (Shewanella_baltica_S5_bc05__testmultiplegenomes.RAST.CDS.905 or Shewanella_baltica_S5_bc05__testmultiplegenomes.RAST.CDS.2531) or (Shewanella_baltica_S5_bc05__testmultiplegenomes.RAST.CDS.1265 or Shewanella_baltica_S5_bc05__testmultiplegenomes.RAST.CDS.869) or Shewanella_baltica_S5_bc05__testmultiplegenomes.RAST.CDS.2010 or Shewanella_baltica_S5_bc05__testmultiplegenomes.RAST.CDS.3660 | -
RXN0 6977c | H2O + L-alanylglycine <-> L-Alanine + Glycine | cytosol | 3.4.13.18 | Shewanella_baltica_S5_bc05__testmultiplegenomes.RAST.CDS.1469 or Shewanella_baltica_S5_bc05__testmultiplegenomes.RAST.CDS.2010 or (Shewanella_baltica_S5_bc05__testmultiplegenomes.RAST.CDS.2531 or Shewanella_baltica_S5_bc05__testmultiplegenomes.RAST.CDS.905) or (Shewanella_baltica_S5_bc05__testmultiplegenomes.RAST.CDS.869 or Shewanella_baltica_S5_bc05__testmultiplegenomes.RAST.CDS.1265) or Shewanella_baltica_S5_bc05__testmultiplegenomes.RAST.CDS.2010 or Shewanella_baltica_S5_bc05__testmultiplegenomes.RAST.CDS.3660 | -
RXN0 6978c | H2O + L alaninylhistidine <-> L-Alanine + L-Histidine | cytosol | 3.4.13.18 | Shewanella_baltica_S5_bc05__testmultiplegenomes.RAST.CDS.1469 or Shewanella_baltica_S5_bc05__testmultiplegenomes.RAST.CDS.2010 or (Shewanella_baltica_S5_bc05__testmultiplegenomes.RAST.CDS.905 or Shewanella_baltica_S5_bc05__testmultiplegenomes.RAST.CDS.2531) or (Shewanella_baltica_S5_bc05__testmultiplegenomes.RAST.CDS.1265 or Shewanella_baltica_S5_bc05__testmultiplegenomes.RAST.CDS.869) or Shewanella_baltica_S5_bc05__testmultiplegenomes.RAST.CDS.2010 or Shewanella_baltica_S5_bc05__testmultiplegenomes.RAST.CDS.3660 | -
methionyl aminopeptidase | H2O + L alaninylthreonine <-> L-Alanine + L-Threonine | cytosol | - | Shewanella_baltica_S5_bc05__testmultiplegenomes.RAST.CDS.1469 or Shewanella_baltica_S5_bc05__testmultiplegenomes.RAST.CDS.2010 or (Shewanella_baltica_S5_bc05__testmultiplegenomes.RAST.CDS.905 or Shewanella_baltica_S5_bc05__testmultiplegenomes.RAST.CDS.2531) or (Shewanella_baltica_S5_bc05__testmultiplegenomes.RAST.CDS.1265 or Shewanella_baltica_S5_bc05__testmultiplegenomes.RAST.CDS.869) or Shewanella_baltica_S5_bc05__testmultiplegenomes.RAST.CDS.2010 or Shewanella_baltica_S5_bc05__testmultiplegenomes.RAST.CDS.3660 | -
RXN0 6974c | H2O + L Glycinylmethionine <-> L-Methionine + Glycine | cytosol | 3.4.13.18 | Shewanella_baltica_S5_bc05__testmultiplegenomes.RAST.CDS.1469 or Shewanella_baltica_S5_bc05__testmultiplegenomes.RAST.CDS.2010 or (Shewanella_baltica_S5_bc05__testmultiplegenomes.RAST.CDS.905 or Shewanella_baltica_S5_bc05__testmultiplegenomes.RAST.CDS.2531) or (Shewanella_baltica_S5_bc05__testmultiplegenomes.RAST.CDS.869 or Shewanella_baltica_S5_bc05__testmultiplegenomes.RAST.CDS.1265) or Shewanella_baltica_S5_bc05__testmultiplegenomes.RAST.CDS.2010 or Shewanella_baltica_S5_bc05__testmultiplegenomes.RAST.CDS.3660 | -
RXN0 6987c | H2O + glyasp <-> L-Aspartate + Glycine | cytosol | 3.4.13.18 | Shewanella_baltica_S5_bc05__testmultiplegenomes.RAST.CDS.1469 or Shewanella_baltica_S5_bc05__testmultiplegenomes.RAST.CDS.2010 or (Shewanella_baltica_S5_bc05__testmultiplegenomes.RAST.CDS.2531 or Shewanella_baltica_S5_bc05__testmultiplegenomes.RAST.CDS.905) or (Shewanella_baltica_S5_bc05__testmultiplegenomes.RAST.CDS.869 or Shewanella_baltica_S5_bc05__testmultiplegenomes.RAST.CDS.1265) or Shewanella_baltica_S5_bc05__testmultiplegenomes.RAST.CDS.2010 or Shewanella_baltica_S5_bc05__testmultiplegenomes.RAST.CDS.3660 | -
methionyl aminopeptidase | H2O + glyasn <-> Glycine + L-Asparagine | cytosol | - | Shewanella_baltica_S5_bc05__testmultiplegenomes.RAST.CDS.1469 or Shewanella_baltica_S5_bc05__testmultiplegenomes.RAST.CDS.2010 or (Shewanella_baltica_S5_bc05__testmultiplegenomes.RAST.CDS.2531 or Shewanella_baltica_S5_bc05__testmultiplegenomes.RAST.CDS.905) or (Shewanella_baltica_S5_bc05__testmultiplegenomes.RAST.CDS.869 or Shewanella_baltica_S5_bc05__testmultiplegenomes.RAST.CDS.1265) or Shewanella_baltica_S5_bc05__testmultiplegenomes.RAST.CDS.2010 or Shewanella_baltica_S5_bc05__testmultiplegenomes.RAST.CDS.3660 | -
RXN0 6983c | H2O + L glycinylglutamine <-> L-Glutamine + Glycine | cytosol | 3.4.13.18 | Shewanella_baltica_S5_bc05__testmultiplegenomes.RAST.CDS.1469 or Shewanella_baltica_S5_bc05__testmultiplegenomes.RAST.CDS.2010 or (Shewanella_baltica_S5_bc05__testmultiplegenomes.RAST.CDS.2531 or Shewanella_baltica_S5_bc05__testmultiplegenomes.RAST.CDS.905) or (Shewanella_baltica_S5_bc05__testmultiplegenomes.RAST.CDS.869 or Shewanella_baltica_S5_bc05__testmultiplegenomes.RAST.CDS.1265) or Shewanella_baltica_S5_bc05__testmultiplegenomes.RAST.CDS.2010 or Shewanella_baltica_S5_bc05__testmultiplegenomes.RAST.CDS.3660 | -
Gly Leu aminopeptidase | H2O + Glycylleucine <-> Glycine + L-Leucine | cytosol | 3.4.11.2 | Shewanella_baltica_S5_bc05__testmultiplegenomes.RAST.CDS.1469 or Shewanella_baltica_S5_bc05__testmultiplegenomes.RAST.CDS.2010 or (Shewanella_baltica_S5_bc05__testmultiplegenomes.RAST.CDS.905 or Shewanella_baltica_S5_bc05__testmultiplegenomes.RAST.CDS.2531) or (Shewanella_baltica_S5_bc05__testmultiplegenomes.RAST.CDS.1265 or Shewanella_baltica_S5_bc05__testmultiplegenomes.RAST.CDS.869) or Shewanella_baltica_S5_bc05__testmultiplegenomes.RAST.CDS.2010 or Shewanella_baltica_S5_bc05__testmultiplegenomes.RAST.CDS.3660 | -
Gly Phe aminopeptidase | H2O + Glycylphenylalanine <-> Glycine + L-Phenylalanine | cytosol | 3.4.11.2 | Shewanella_baltica_S5_bc05__testmultiplegenomes.RAST.CDS.1469 or Shewanella_baltica_S5_bc05__testmultiplegenomes.RAST.CDS.2010 or (Shewanella_baltica_S5_bc05__testmultiplegenomes.RAST.CDS.905 or Shewanella_baltica_S5_bc05__testmultiplegenomes.RAST.CDS.2531) or (Shewanella_baltica_S5_bc05__testmultiplegenomes.RAST.CDS.1265 or Shewanella_baltica_S5_bc05__testmultiplegenomes.RAST.CDS.869) or Shewanella_baltica_S5_bc05__testmultiplegenomes.RAST.CDS.2010 or Shewanella_baltica_S5_bc05__testmultiplegenomes.RAST.CDS.3660 | -
Gly Try aminopeptidase | H2O + glytyr <-> Glycine + L-Tyrosine | cytosol | 3.4.11.2 | Shewanella_baltica_S5_bc05__testmultiplegenomes.RAST.CDS.1469 or Shewanella_baltica_S5_bc05__testmultiplegenomes.RAST.CDS.2010 or (Shewanella_baltica_S5_bc05__testmultiplegenomes.RAST.CDS.2531 or Shewanella_baltica_S5_bc05__testmultiplegenomes.RAST.CDS.905) or (Shewanella_baltica_S5_bc05__testmultiplegenomes.RAST.CDS.1265 or Shewanella_baltica_S5_bc05__testmultiplegenomes.RAST.CDS.869) or Shewanella_baltica_S5_bc05__testmultiplegenomes.RAST.CDS.2010 or Shewanella_baltica_S5_bc05__testmultiplegenomes.RAST.CDS.3660 | -
L phenylalanine tetrahydrobiopterin oxygen oxidoreductase4 hydroxylating | O2 + L-Phenylalanine + Tetrahydrobiopterin -> L-Tyrosine + Tetrahydrobiopterin-4a-carbinolamine | cytosol | 1.14.16.1 | Shewanella_baltica_S5_bc05__testmultiplegenomes.RAST.CDS.1506 | -
4a hydroxytetrahydrobiopterin hydro lyase | Tetrahydrobiopterin-4a-carbinolamine <-> H2O + 6,7-Dihydrobiopterin | cytosol | 4.2.1.96 | Shewanella_baltica_S5_bc05__testmultiplegenomes.RAST.CDS.1507 | -
L methionine thioredoxin disulfide S oxidoreductase L methionine R S oxide forming | H2O + L-Methionine + Oxidized thioredoxin <-> Reduced thioredoxin + L-methionine-R-sulfoxide | cytosol | 1.8.4.14 | Shewanella_baltica_S5_bc05__testmultiplegenomes.RAST.CDS.2535 | -
AMP sulfite thioredoxin disulfide oxidoreductaseadenosine 5 phosphosulfate forming | Adenosine 5'-phosphosulfate + Reduced thioredoxin -> H+ + AMP + Sulfite + Oxidized thioredoxin | cytosol | 1.8.4.10 | Shewanella_baltica_S5_bc05__testmultiplegenomes.RAST.CDS.3584 | -
peptide methionine thioredoxin disulfide S oxidoreductase | H2O + Oxidized thioredoxin + peptmet_L <-> Reduced thioredoxin + peptmetox_L | cytosol | 1.8.4.12 | Shewanella_baltica_S5_bc05__testmultiplegenomes.RAST.CDS.1961 | -
O3 acetyl L serine thiosulfate 2 amino 2 carboxyethyltransferase reducing L cysteine forming | O-Acetyl-L-serine + Thiosulfate + Reduced thioredoxin -> H+ + Acetate + Sulfite + L-Cysteine + Oxidized thioredoxin | cytosol | 2.5.1.47, 2.5.1.49 | Shewanella_baltica_S5_bc05__testmultiplegenomes.RAST.CDS.2754 | -
hydrogen peroxide reductase thioredoxin | Hydrogen peroxide + Reduced thioredoxin -> 2 H2O + Oxidized thioredoxin | cytosol | 1.11.1.- | Shewanella_baltica_S5_bc05__testmultiplegenomes.RAST.CDS.2654 | -
fumarate reductase | Fumarate + 2-Demethylmenaquinol 8 <-> Succinate + 2-Demethylmenaquinone 8 | cytosol | 1.3.99.1 | Shewanella_baltica_S5_bc05__testmultiplegenomes.RAST.CDS.2613 and Shewanella_baltica_S5_bc05__testmultiplegenomes.RAST.CDS.2614 | -
quinone reductase | H+ + Nicotinamide adenine dinucleotide - reduced + 2-Demethylmenaquinone 8 -> Nicotinamide adenine dinucleotide + 2-Demethylmenaquinol 8 | cytosol | 1.6.5.2, 1.6.5.3 | Shewanella_baltica_S5_bc05__testmultiplegenomes.RAST.CDS.3359 | -
protoporphyrinogen oxidase anaerobic | 3 Fumarate + Protoporphyrinogen IX <-> Protoporphyrin + 3 Succinate | cytosol | 1.3.3.4 | Shewanella_baltica_S5_bc05__testmultiplegenomes.RAST.CDS.25 or Shewanella_baltica_S5_bc05__testmultiplegenomes.RAST.CDS.23 or Shewanella_baltica_S5_bc05__testmultiplegenomes.RAST.CDS.3563 | -
Glycerophosphodiester phosphodiesterase Glycerophosphoserine | H2O + Glycerophosphoserine <-> H+ + L-Serine + Glycerol 3-phosphate | cytosol | 3.1.4.46 | Shewanella_baltica_S5_bc05__testmultiplegenomes.RAST.CDS.574 or Shewanella_baltica_S5_bc05__testmultiplegenomes.RAST.CDS.95 or Shewanella_baltica_S5_bc05__testmultiplegenomes.RAST.CDS.714 | -
Lysophospholipase L1 2 acylglycerophosphotidate n C14 0 periplasm | H2O + 1-tetradecanoyl-sn-glycerol 3-phosphate <-> H+ + Glycerol 3-phosphate + Tetradecanoate (n-C14:0) | cytosol | 3.1.1.5 | Shewanella_baltica_S5_bc05__testmultiplegenomes.RAST.CDS.4685 | -
Lysophospholipase L2 2 acylglycerophosphotidate n C14 0 | H2O + 2-tetradecanoyl-sn-glycerol 3-phosphate <-> 2 H+ + Glycerol 3-phosphate + Tetradecanoate (n-C14:0) | cytosol | 3.1.1.5 | Shewanella_baltica_S5_bc05__testmultiplegenomes.RAST.CDS.4685 | -
Lysophospholipase L2 2 acylglycerophosphotidate n C16 0 | H2O + 2-hexadecanoyl-sn-glycerol 3-phosphate <-> 2 H+ + Glycerol 3-phosphate + Hexadecanoate (n-C16:0) | cytosol | 3.1.1.5 | Shewanella_baltica_S5_bc05__testmultiplegenomes.RAST.CDS.4685 | -
Lysophospholipase L2 2 acylglycerophosphotidate n C16 1 | H2O + 2-hexadec-9-enoyl-sn-glycerol 3-phosphate <-> 2 H+ + Glycerol 3-phosphate + Hexadecenoate (n-C16:1) | cytosol | 3.1.1.5 | Shewanella_baltica_S5_bc05__testmultiplegenomes.RAST.CDS.4685 | -
Lysophospholipase L2 2 acylglycerophosphotidate n C18 0 | H2O + 2-octadecanoyl-sn-glycerol 3-phosphate <-> 2 H+ + Glycerol 3-phosphate + Octadecanoate (n-C18:0) | cytosol | 3.1.1.5 | Shewanella_baltica_S5_bc05__testmultiplegenomes.RAST.CDS.4685 | -
Lysophospholipase L2 2 acylglycerophosphotidate n C18 1 | H2O + 2-octadec-11-enoyl-sn-glycerol 3-phosphate <-> 2 H+ + Glycerol 3-phosphate + Octadecenoate (n-C18:1) | cytosol | 3.1.1.5 | Shewanella_baltica_S5_bc05__testmultiplegenomes.RAST.CDS.4685 | -
Phosphatidylglycerol synthase n C12 0 | Glycerol 3-phosphate + CDP-1,2-didodecanoylglycerol <-> CMP + Phosphatidylglycerophosphate (didodecanoyl, n-C12:0) | cytosol | 2.7.8.5 | Shewanella_baltica_S5_bc05__testmultiplegenomes.RAST.CDS.2663 | -
phosphatidylglycerol phosphate phosphatase periplasm n C14 0 | H2O + Phosphatidylglycerophosphate (didodecanoyl, n-C12:0) -> H+ + Phosphate + Phosphatidylglycerol (didodecanoyl, n-C12:0) | cytosol | 3.1.3.27 | Shewanella_baltica_S5_bc05__testmultiplegenomes.RAST.CDS.1161 or Shewanella_baltica_S5_bc05__testmultiplegenomes.RAST.CDS.359 | -
Phosphatidylglycerol synthase n C14 0 | Glycerol 3-phosphate + CDP-1,2-ditetradecanoylglycerol <-> CMP + Phosphatidylglycerophosphate (ditetradecanoyl, n-C14:0) | cytosol | 2.7.8.5 | Shewanella_baltica_S5_bc05__testmultiplegenomes.RAST.CDS.2663 | -
phosphatidylglycerol phosphate phosphatase periplasm n C14 0 | H2O + Phosphatidylglycerophosphate (ditetradecanoyl, n-C14:0) -> H+ + Phosphate + Phosphatidylglycerol (ditetradecanoyl, n-C14:0) | cytosol | 3.1.3.27 | Shewanella_baltica_S5_bc05__testmultiplegenomes.RAST.CDS.1161 or Shewanella_baltica_S5_bc05__testmultiplegenomes.RAST.CDS.359 | -
Phosphatidylglycerol synthase n C14 1 | Glycerol 3-phosphate + CDP-1,2-ditetradec-7-enoylglycerol <-> CMP + Phosphatidylglycerophosphate (ditetradec-7-enoyl, n-C14:1) | cytosol | 2.7.8.5 | Shewanella_baltica_S5_bc05__testmultiplegenomes.RAST.CDS.2663 | -
phosphatidylglycerol phosphate phosphatase periplasm n C14 1 | H2O + Phosphatidylglycerophosphate (ditetradec-7-enoyl, n-C14:1) -> H+ + Phosphate + Phosphatidylglycerol (ditetradec-7-enoyl, n-C14:1) | cytosol | 3.1.3.27 | Shewanella_baltica_S5_bc05__testmultiplegenomes.RAST.CDS.1161 or Shewanella_baltica_S5_bc05__testmultiplegenomes.RAST.CDS.359 | -
Phosphatidylglycerol synthase n C16 0 | Glycerol 3-phosphate + CDP-1,2-dihexadecanoylglycerol <-> CMP + Phosphatidylglycerophosphate (dihexadecanoyl, n-C16:0) | cytosol | 2.7.8.5 | Shewanella_baltica_S5_bc05__testmultiplegenomes.RAST.CDS.2663 | -
phosphatidylglycerol phosphate phosphatase periplasm n C16 0 | H2O + Phosphatidylglycerophosphate (dihexadecanoyl, n-C16:0) -> H+ + Phosphate + Phosphatidylglycerol (dihexadecanoyl, n-C16:0) | cytosol | 3.1.3.27 | Shewanella_baltica_S5_bc05__testmultiplegenomes.RAST.CDS.1161 or Shewanella_baltica_S5_bc05__testmultiplegenomes.RAST.CDS.359 | -
apolipoprotein N acyltransferase phosphatidylglycerol periplasm | Phosphatidylglycerol (dihexadecanoyl, n-C16:0) + alipp <-> H+ + 2-Acyl-sn-glycero-3-phosphoglycerol (n-C16:0) + lipp | cytosol | - | Shewanella_baltica_S5_bc05__testmultiplegenomes.RAST.CDS.1048 | -
2 acyl glycerophospho glycerol acyltransferase n C16 0 | ATP + Hexadecanoate (n-C16:0) + 2-Acyl-sn-glycero-3-phosphoglycerol (n-C16:0) -> H+ + Diphosphate + AMP + Phosphatidylglycerol (dihexadecanoyl, n-C16:0) | cytosol | 2.3.1.40 | Shewanella_baltica_S5_bc05__testmultiplegenomes.RAST.CDS.182 | -
Lysophospholipase L2 2 acylglycerophosphoglycerol n C16 0 | H2O + 2-Acyl-sn-glycero-3-phosphoglycerol (n-C16:0) <-> H+ + Hexadecanoate (n-C16:0) + Glycerophosphoglycerol | cytosol | 3.1.1.5 | Shewanella_baltica_S5_bc05__testmultiplegenomes.RAST.CDS.4685 | -
Lysophospholipase L1 2 acylglycerophosphoglycerol n C14 0 periplasm | H2O + 1-Acyl-sn-glycero-3-phosphoglycerol (n-C14:0) <-> H+ + Tetradecanoate (n-C14:0) + Glycerophosphoglycerol | cytosol | 3.1.1.5 | Shewanella_baltica_S5_bc05__testmultiplegenomes.RAST.CDS.4685 | -
Lysophospholipase L1 2 acylglycerophosphoglycerol n C14 1 periplasm | H2O + 1-Acyl-sn-glycero-3-phosphoglycerol (n-C14:1) <-> H+ + Tetradecenoate (n-C14:1) + Glycerophosphoglycerol | cytosol | 3.1.1.5 | Shewanella_baltica_S5_bc05__testmultiplegenomes.RAST.CDS.4685 | -
Lysophospholipase L1 2 acylglycerophosphoglycerol n C16 0 periplasm | H2O + 1-Acyl-sn-glycero-3-phosphoglycerol (n-C16:0) <-> H+ + Hexadecanoate (n-C16:0) + Glycerophosphoglycerol | cytosol | 3.1.1.5 | Shewanella_baltica_S5_bc05__testmultiplegenomes.RAST.CDS.4685 | -
Lysophospholipase L1 2 acylglycerophosphoglycerol n C16 1 periplasm | H2O + 1-Acyl-sn-glycero-3-phosphoglycerol (n-C16:1) <-> H+ + Hexadecenoate (n-C16:1) + Glycerophosphoglycerol | cytosol | 3.1.1.5 | Shewanella_baltica_S5_bc05__testmultiplegenomes.RAST.CDS.4685 | -
Lysophospholipase L1 2 acylglycerophosphoglycerol n C18 0 periplasm | H2O + 1-Acyl-sn-glycero-3-phosphoglycerol (n-C18:0) <-> H+ + Octadecanoate (n-C18:0) + Glycerophosphoglycerol | cytosol | 3.1.1.5 | Shewanella_baltica_S5_bc05__testmultiplegenomes.RAST.CDS.4685 | -
Lysophospholipase L1 2 acylglycerophosphoglycerol n C18 1 periplasm | H2O + 1-Acyl-sn-glycero-3-phosphoglycerol (n-C18:1) <-> H+ + Octadecenoate (n-C18:1) + Glycerophosphoglycerol | cytosol | 3.1.1.5 | Shewanella_baltica_S5_bc05__testmultiplegenomes.RAST.CDS.4685 | -
Lysophospholipase L2 2 acylglycerophosphoglycerol n C14 0 | H2O + 2-Acyl-sn-glycero-3-phosphoglycerol (n-C14:0) <-> H+ + Tetradecanoate (n-C14:0) + Glycerophosphoglycerol | cytosol | 3.1.1.5 | Shewanella_baltica_S5_bc05__testmultiplegenomes.RAST.CDS.4685 | -
Lysophospholipase L2 2 acylglycerophosphoglycerol n C16 1 | H2O + 2-Acyl-sn-glycero-3-phosphoglycerol (n-C16:1) <-> H+ + Hexadecenoate (n-C16:1) + Glycerophosphoglycerol | cytosol | 3.1.1.5 | Shewanella_baltica_S5_bc05__testmultiplegenomes.RAST.CDS.4685 | -
Lysophospholipase L2 2 acylglycerophosphoglycerol n C18 0 | H2O + 2-Acyl-sn-glycero-3-phosphoglycerol (n-C18:0) <-> H+ + Octadecanoate (n-C18:0) + Glycerophosphoglycerol | cytosol | 3.1.1.5 | Shewanella_baltica_S5_bc05__testmultiplegenomes.RAST.CDS.4685 | -
Lysophospholipase L2 2 acylglycerophosphoglycerol n C18 1 | H2O + 2-Acyl-sn-glycero-3-phosphoglycerol (n-C18:1) <-> H+ + Octadecenoate (n-C18:1) + Glycerophosphoglycerol | cytosol | 3.1.1.5 | Shewanella_baltica_S5_bc05__testmultiplegenomes.RAST.CDS.4685 | -
2 acyl glycerophospho ethanolamine acyltransferase n C18 1 | ATP + Octadecenoate (n-C18:1) + 2-Acyl-sn-glycero-3-phosphoethanolamine (n-C18:1) -> H+ + Diphosphate + AMP + Phosphatidylethanolamine (dioctadec-11-enoyl, n-C18:1) | cytosol | 2.3.1.40 | Shewanella_baltica_S5_bc05__testmultiplegenomes.RAST.CDS.182 | -
2 acyl glycerophospho glycerol acyltransferase n C18 1 | ATP + Octadecenoate (n-C18:1) + 2-Acyl-sn-glycero-3-phosphoglycerol (n-C18:1) -> H+ + Diphosphate + AMP + Phosphatidylglycerol (dioctadec-11-enoyl, n-C18:1) | cytosol | 2.3.1.40 | Shewanella_baltica_S5_bc05__testmultiplegenomes.RAST.CDS.182 | -
Lysophospholipase L2 2 acylglycerophosphoethanolamine n C18 1 | H2O + 2-Acyl-sn-glycero-3-phosphoethanolamine (n-C18:1) <-> H+ + Sn-Glycero-3-phosphoethanolamine + Octadecenoate (n-C18:1) | cytosol | 3.1.1.5 | Shewanella_baltica_S5_bc05__testmultiplegenomes.RAST.CDS.4685 | -
Lysophospholipase L1 2 acylglycerophosphoethanolamine n C14 0 periplasm | H2O + 1-Acyl-sn-glycero-3-phosphoethanolamine (n-C14:0) <-> H+ + Sn-Glycero-3-phosphoethanolamine + Tetradecanoate (n-C14:0) | cytosol | 3.1.1.5 | Shewanella_baltica_S5_bc05__testmultiplegenomes.RAST.CDS.4685 | -
Lysophospholipase L1 2 acylglycerophosphoethanolamine n C14 1 periplasm | H2O + 1-Acyl-sn-glycero-3-phosphoethanolamine (n-C14:1) <-> H+ + Sn-Glycero-3-phosphoethanolamine + Tetradecenoate (n-C14:1) | cytosol | 3.1.1.5 | Shewanella_baltica_S5_bc05__testmultiplegenomes.RAST.CDS.4685 | -
Lysophospholipase L1 2 acylglycerophosphoethanolamine n C16 0 periplasm | H2O + 1-Acyl-sn-glycero-3-phosphoethanolamine (n-C16:0) <-> H+ + Hexadecanoate (n-C16:0) + Sn-Glycero-3-phosphoethanolamine | cytosol | 3.1.1.5 | Shewanella_baltica_S5_bc05__testmultiplegenomes.RAST.CDS.4685 | -
Lysophospholipase L1 2 acylglycerophosphoethanolamine n C16 1 periplasm | H2O + 1-Acyl-sn-glycero-3-phosphoethanolamine (n-C16:1) <-> H+ + Sn-Glycero-3-phosphoethanolamine + Hexadecenoate (n-C16:1) | cytosol | 3.1.1.5 | Shewanella_baltica_S5_bc05__testmultiplegenomes.RAST.CDS.4685 | -
Lysophospholipase L2 2 acylglycerophosphoethanolamine n C14 0 | H2O + 2-Acyl-sn-glycero-3-phosphoethanolamine (n-C14:0) <-> H+ + Sn-Glycero-3-phosphoethanolamine + Tetradecanoate (n-C14:0) | cytosol | 3.1.1.5 | Shewanella_baltica_S5_bc05__testmultiplegenomes.RAST.CDS.4685 | -
Lysophospholipase L2 2 acylglycerophosphoethanolamine n C16 0 | H2O + 2-Acyl-sn-glycero-3-phosphoethanolamine (n-C16:0) <-> H+ + Hexadecanoate (n-C16:0) + Sn-Glycero-3-phosphoethanolamine | cytosol | 3.1.1.5 | Shewanella_baltica_S5_bc05__testmultiplegenomes.RAST.CDS.4685 | -
Lysophospholipase L2 2 acylglycerophosphoethanolamine n C16 1 | H2O + 2-Acyl-sn-glycero-3-phosphoethanolamine (n-C16:1) <-> H+ + Sn-Glycero-3-phosphoethanolamine + Hexadecenoate (n-C16:1) | cytosol | 3.1.1.5 | Shewanella_baltica_S5_bc05__testmultiplegenomes.RAST.CDS.4685 | -
Lysophospholipase L2 2 acylglycerophosphoethanolamine n C18 0 | H2O + 2-Acyl-sn-glycero-3-phosphoethanolamine (n-C18:0) <-> H+ + Sn-Glycero-3-phosphoethanolamine + Octadecanoate (n-C18:0) | cytosol | 3.1.1.5 | Shewanella_baltica_S5_bc05__testmultiplegenomes.RAST.CDS.4685 | -
2 acyl glycerophospho ethanolamine acyltransferase n C18 0 | ATP + Octadecanoate (n-C18:0) + 2-Acyl-sn-glycero-3-phosphoethanolamine (n-C18:0) -> H+ + Diphosphate + AMP + Phosphatidylethanolamine (dioctadecanoyl, n-C18:0) | cytosol | 2.3.1.40 | Shewanella_baltica_S5_bc05__testmultiplegenomes.RAST.CDS.182 | -
2 acyl glycerophospho glycerol acyltransferase n C18 0 | ATP + Octadecanoate (n-C18:0) + 2-Acyl-sn-glycero-3-phosphoglycerol (n-C18:0) -> H+ + Diphosphate + AMP + Phosphatidylglycerol (dioctadecanoyl, n-C18:0) | cytosol | 2.3.1.40 | Shewanella_baltica_S5_bc05__testmultiplegenomes.RAST.CDS.182 | -
Phospholipase A1 phosphatidate n C18 0 periplasm | H2O + 1,2-dioctadecanoyl-sn-glycerol 3-phosphate <-> H+ + Octadecanoate (n-C18:0) + 2-octadecanoyl-sn-glycerol 3-phosphate | cytosol | 3.1.1.32 | Shewanella_baltica_S5_bc05__testmultiplegenomes.RAST.CDS.3578 | -
2 acyl glycerophospho glycerol acyltransferase n C16 1 | ATP + Hexadecenoate (n-C16:1) + 2-Acyl-sn-glycero-3-phosphoglycerol (n-C16:1) -> H+ + Diphosphate + AMP + Phosphatidylglycerol (dihexadec-9-enoyl, n-C16:1) | cytosol | 2.3.1.40 | Shewanella_baltica_S5_bc05__testmultiplegenomes.RAST.CDS.182 | -
fatty acid CoA ligase hexadecenoate peroxisomal | ATP + Coenzyme A + Hexadecenoate (n-C16:1) -> Diphosphate + AMP + Hexadecenoyl-CoA (n-C16:1CoA) | cytosol | - | Shewanella_baltica_S5_bc05__testmultiplegenomes.RAST.CDS.3474 or Shewanella_baltica_S5_bc05__testmultiplegenomes.RAST.CDS.1968 or Shewanella_baltica_S5_bc05__testmultiplegenomes.RAST.CDS.4285 or Shewanella_baltica_S5_bc05__testmultiplegenomes.RAST.CDS.81 or Shewanella_baltica_S5_bc05__testmultiplegenomes.RAST.CDS.2713 | -
2 acyl glycerophospho ethanolamine acyltransferase n C16 0 | ATP + Hexadecanoate (n-C16:0) + 2-Acyl-sn-glycero-3-phosphoethanolamine (n-C16:0) -> H+ + Diphosphate + AMP + Phosphatidylethanolamine (dihexadecanoyl, n-C16:0) | cytosol | 2.3.1.40 | Shewanella_baltica_S5_bc05__testmultiplegenomes.RAST.CDS.182 | -
apolipoprotein N acyltransferase phosphatidylethanolamine periplasm | Phosphatidylethanolamine (dihexadecanoyl, n-C16:0) + alipp <-> H+ + 2-Acyl-sn-glycero-3-phosphoethanolamine (n-C16:0) + lipp | cytosol | - | Shewanella_baltica_S5_bc05__testmultiplegenomes.RAST.CDS.1048 | -
2 acyl glycerophospho ethanolamine acyltransferase n C14 1 | ATP + Tetradecenoate (n-C14:1) + 2-Acyl-sn-glycero-3-phosphoethanolamine (n-C14:1) -> H+ + Diphosphate + AMP + Phosphatidylethanolamine (ditetradec-7-enoyl, n-C14:1) | cytosol | 2.3.1.40 | Shewanella_baltica_S5_bc05__testmultiplegenomes.RAST.CDS.182 | -
fatty acid CoA ligase octadecenoate | ATP + Coenzyme A + Octadecenoate (n-C18:1) -> Diphosphate + AMP + Octadecenoyl-CoA (n-C18:1CoA) | cytosol | - | Shewanella_baltica_S5_bc05__testmultiplegenomes.RAST.CDS.3474 or Shewanella_baltica_S5_bc05__testmultiplegenomes.RAST.CDS.1968 or Shewanella_baltica_S5_bc05__testmultiplegenomes.RAST.CDS.81 or Shewanella_baltica_S5_bc05__testmultiplegenomes.RAST.CDS.2713 or Shewanella_baltica_S5_bc05__testmultiplegenomes.RAST.CDS.4285 | -
Phosphatidylglycerol synthase n C16 1 | Glycerol 3-phosphate + CDP-1,2-dihexadec-9-enoylglycerol <-> CMP + Phosphatidylglycerophosphate (dihexadec-9-enoyl, n-C16:1) | cytosol | 2.7.8.5 | Shewanella_baltica_S5_bc05__testmultiplegenomes.RAST.CDS.2663 | -
phosphatidylglycerol phosphate phosphatase periplasm n C16 1 | H2O + Phosphatidylglycerophosphate (dihexadec-9-enoyl, n-C16:1) -> H+ + Phosphate + Phosphatidylglycerol (dihexadec-9-enoyl, n-C16:1) | cytosol | 3.1.3.27 | Shewanella_baltica_S5_bc05__testmultiplegenomes.RAST.CDS.1161 or Shewanella_baltica_S5_bc05__testmultiplegenomes.RAST.CDS.359 | -
Phosphatidylglycerol synthase n C18 0 | Glycerol 3-phosphate + CDP-1,2-dioctadecanoylglycerol <-> CMP + Phosphatidylglycerophosphate (dioctadecanoyl, n-C18:0) | cytosol | 2.7.8.5 | Shewanella_baltica_S5_bc05__testmultiplegenomes.RAST.CDS.2663 | -
phosphatidylglycerol phosphate phosphatase periplasm n C18 0 | H2O + Phosphatidylglycerophosphate (dioctadecanoyl, n-C18:0) -> H+ + Phosphate + Phosphatidylglycerol (dioctadecanoyl, n-C18:0) | cytosol | 3.1.3.27 | Shewanella_baltica_S5_bc05__testmultiplegenomes.RAST.CDS.1161 or Shewanella_baltica_S5_bc05__testmultiplegenomes.RAST.CDS.359 | -
glycerol 3 phosphate acyl coa acyltransferase 16 0 | H+ + Glycerol 3-phosphate + Palmitoyl-CoA (n-C16:0CoA) -> Coenzyme A + 1-hexadecanoyl-sn-glycerol 3-phosphate | cytosol | 2.3.1.15 | Shewanella_baltica_S5_bc05__testmultiplegenomes.RAST.CDS.4506 | -
myristoyl glycerol 3 phosphate O acyltransferase | Glycerol 3-phosphate + Tetradecanoyl-CoA (n-C14:0CoA) -> Coenzyme A + 1-tetradecanoyl-sn-glycerol 3-phosphate | cytosol | 2.3.1.15 | Shewanella_baltica_S5_bc05__testmultiplegenomes.RAST.CDS.4506 | -
isoheptadecanoyl CDPdiacylglycerol sn glycerol 3 phosphate 3 phosphatidyltransferase | Glycerol 3-phosphate + cdpdihpdecg <-> CMP + pgpi17 | cytosol | 2.7.8.5 | Shewanella_baltica_S5_bc05__testmultiplegenomes.RAST.CDS.2663 | -
isoheptadecanoyl Phosphatidylglycerophosphate phosphohydrolase | H2O + pgpi17 -> H+ + Phosphate + pgi17 | cytosol | 3.1.3.27 | Shewanella_baltica_S5_bc05__testmultiplegenomes.RAST.CDS.1161 or Shewanella_baltica_S5_bc05__testmultiplegenomes.RAST.CDS.359 | -
anteisoheptadecanoyl CDPdiacylglycerol sn glycerol 3 phosphate 3 phosphatidyltransferase | Glycerol 3-phosphate + cdpdaihpdecg <-> CMP + pgpai17 | cytosol | 2.7.8.5 | Shewanella_baltica_S5_bc05__testmultiplegenomes.RAST.CDS.2663 | -
anteisoheptadecanoyl Phosphatidylglycerophosphate phosphohydrolase | H2O + pgpai17 -> H+ + Phosphate + pgai17 | cytosol | 3.1.3.27 | Shewanella_baltica_S5_bc05__testmultiplegenomes.RAST.CDS.1161 or Shewanella_baltica_S5_bc05__testmultiplegenomes.RAST.CDS.359 | -
isotetradecanoyl CDPdiacylglycerol sn glycerol 3 phosphate 3 phosphatidyltransferase | Glycerol 3-phosphate + cdpditdecg <-> CMP + pgpi14 | cytosol | 2.7.8.5 | Shewanella_baltica_S5_bc05__testmultiplegenomes.RAST.CDS.2663 | -
isotetradecanoyl Phosphatidylglycerophosphate phosphohydrolase | H2O + pgpi14 -> H+ + Phosphate + pgi14 | cytosol | 3.1.3.27 | Shewanella_baltica_S5_bc05__testmultiplegenomes.RAST.CDS.1161 or Shewanella_baltica_S5_bc05__testmultiplegenomes.RAST.CDS.359 | -
isopentadecanoyl CDPdiacylglycerol sn glycerol 3 phosphate 3 phosphatidyltransferase | Glycerol 3-phosphate + cdpdipdecg <-> CMP + pgpi15 | cytosol | 2.7.8.5 | Shewanella_baltica_S5_bc05__testmultiplegenomes.RAST.CDS.2663 | -
isopentadecanoyl Phosphatidylglycerophosphate phosphohydrolase | H2O + pgpi15 -> H+ + Phosphate + pgi15 | cytosol | 3.1.3.27 | Shewanella_baltica_S5_bc05__testmultiplegenomes.RAST.CDS.1161 or Shewanella_baltica_S5_bc05__testmultiplegenomes.RAST.CDS.359 | -
anteisopentadecanoyl CDPdiacylglycerol sn glycerol 3 phosphate 3 phosphatidyltransferase | Glycerol 3-phosphate + cdpdaipdecg <-> CMP + pgpai15 | cytosol | 2.7.8.5 | Shewanella_baltica_S5_bc05__testmultiplegenomes.RAST.CDS.2663 | -
anteisopentadecanoyl Phosphatidylglycerophosphate phosphohydrolase | H2O + pgpai15 -> H+ + Phosphate + pgai15 | cytosol | 3.1.3.27 | Shewanella_baltica_S5_bc05__testmultiplegenomes.RAST.CDS.1161 or Shewanella_baltica_S5_bc05__testmultiplegenomes.RAST.CDS.359 | -
isohexadecanoyl CDPdiacylglycerol sn glycerol 3 phosphate 3 phosphatidyltransferase | Glycerol 3-phosphate + cdpdihdecg <-> CMP + pgpi16 | cytosol | 2.7.8.5 | Shewanella_baltica_S5_bc05__testmultiplegenomes.RAST.CDS.2663 | -
isohexadecanoyl Phosphatidylglycerophosphate phosphohydrolase | H2O + pgpi16 -> H+ + Phosphate + pgi16 | cytosol | 3.1.3.27 | Shewanella_baltica_S5_bc05__testmultiplegenomes.RAST.CDS.1161 or Shewanella_baltica_S5_bc05__testmultiplegenomes.RAST.CDS.359 | -